One subsystem of Gut microbiome atlas model msp_1019, a genome-scale metabolic model of Oxalobacter formigenes 1 (metagenomic species pangenome msp_1019): 4 reactions.
The model file names no subsystems; reactions are grouped by the subsystem or pathway that their identifiers have in BiGG, VMH, KEGG or MetaCyc, so a group may be only a fragment of its pathway.

reaction | equation | compartment | EC | gene rule | PMID
Aldehyde:NAD+ oxidoreductase | H2O + NAD + Perillaldehyde → NADH + 2 H+ + Perillic acid | cytosol | 1.2.1.3 | - | -
cis-2-Methyl-5-isopropylhexa-2,5-dienoyl-CoA hydro-lyase | H2O + cis-2-Methyl-5-isopropylhexa-2,5-dienoyl-CoA ⇌ 3-Hydroxy-2,6-dimethyl-5-methylene-heptanoyl-CoA | cytosol | 4.2.1.17 | - | -
trans-2-Methyl-5-isopropylhexa-2,5-dienoyl-CoA hydro-lyase | H2O + trans-2-Methyl-5-isopropylhexa-2,5-dienoyl-CoA ⇌ 3-Hydroxy-2,6-dimethyl-5-methylene-heptanoyl-CoA | cytosol | 4.2.1.17 | - | -
4-isopropenyl-7-methyloxepan-2-one lactonohydrolase | H2O + (4S,7R)-4-Isopropenyl-7-methyl-2-oxo-oxepanone → (3S)-6-Hydroxy-3-isopropenyl-heptanoate | cytosol | 3.1.1.83 | - | -

Subsystem: Limonene and pinene degradation